One subsystem of Model_iJB785 (Doeme/ISB18), a genome-scale metabolic model of Synechococcus elongatus PCC 7942 = FACHB-805: 4 reactions and 3 genes.

reaction | equation | compartment | EC | gene rule | PMID
Cyanate lyase | HCO3- + H+ + Cyanate -> Carbamate + CO2 | cytosol | - | Synpcc7942_2104 | -
Carbamate deaminase | Carbamate + 2 H+ -> CO2 + ammonium ion | cytosol | 3.5.1.110, 4.2.1.104 | - | -
Nitrite reductase (ferredoxin) | 2 H+ + Nitrate + 2 Reduced ferredoxin -> Nitrite + H2O + 2 Oxidized ferredoxin | cytosol | - | Synpcc7942_1235 | -
Nitrite reductase (ferredoxin) | Nitrite + 8 H+ + 6 Reduced ferredoxin -> 2 H2O + 6 Oxidized ferredoxin + ammonium ion | cytosol | - | Synpcc7942_1240 | -

Genes: Synpcc7942_2104, Synpcc7942_1240, Synpcc7942_1235

Subsystem: Nitrogen metabolism